Path2Models BMID000000140416: Nitrotoluene degradation
Organism: Methanocorpusculum labreanum (strain ATCC 43576 / DSM 4855 / Z)
1 reaction and 8 genes.
The model assigns no subsystems; reactions are grouped by the KEGG pathway of their KEGG reaction, so a group may be only a fragment of its pathway. Arrows are two-way because the pipeline did not curate directions.

1. R08034 (MNXR17778_i), EC 1.12.7.2, 1.12.99.6, 1.2.7.1, 1.2.7.4, 1.2.99.2, 2.1.1.245
   2,4-Diamino-6-nitrotoluene ⇌ 2,4-Diamino-6-hydroxylaminotoluene  (intracellular)
   Genes: MLAB_RS00240 [Mlab_0047] or MLAB_RS00245 [Mlab_0048] or MLAB_RS00250 [Mlab_0049] or MLAB_RS00255 [Mlab_0050] or MLAB_RS07500 [Mlab_1415] or MLAB_RS07505 [Mlab_1416] or MLAB_RS07510 [Mlab_1417] or MLAB_RS07515 [Mlab_1418]
   KEGG R08034